Butirosin and neomycin biosynthesis in Shigella dysenteriae serotype 1 (strain Sd197)
Subsystem of Path2Models BMID000000141473, a genome-scale metabolic model of Shigella dysenteriae serotype 1 (strain Sd197). It holds 3 reactions and 5 genes.
The model assigns no subsystems; reactions are grouped by the KEGG pathway of their KEGG reaction, so a group may be only a fragment of its pathway. Arrows are two-way because the pipeline did not curate directions.

reaction | equation | compartment | EC | gene rule | PMID
MNXR2720_i: ATP:D-glucose 6-phosphotransferase | H(+) + beta-D-glucose 6-phosphate(2-) + ADP ⇌ ATP + D-glucopyranose | intracellular | 2.7.1.1, 2.7.1.2 | SDY_2587 | -
MNXR55424_i: FMNH2:NADP+ oxidoreductase | 2 H(+) + flavin mononucleotide + NADPH ⇌ FMNH2 + NADP(+) | intracellular | 1.5.1.-, 1.5.1.29, 1.5.1.38, 1.5.1.39 | SDY_2319 or SDY_3901 or MetaCyc_GJEW_3897_MONOMER or MetaCyc_GJEW_2315_MONOMER | -
MNXR55427_i: FMNH2:NAD+ oxidoreductase | 2 H(+) + NADH(2-) + flavin mononucleotide ⇌ FMNH2 + NAD(+) | intracellular | 1.5.1.-, 1.5.1.29, 1.5.1.39, 1.5.1.41, 1.5.1.42 | SDY_3901 or SDY_2319 | -

Genes: SDY_2587, SDY_2319, SDY_3901, MetaCyc_GJEW_3897_MONOMER, MetaCyc_GJEW_2315_MONOMER